Pathway: Cobalamin transport and metabolism - Paenibacillus sp. JNUCC32
KEGG pathway pajn04980
Organism: Paenibacillus sp. JNUCC32 (Prokaryotes > Bacteria > Bacilli > Paenibacillus)
The steps and any description are KEGG's general ones. This genome's genes are matched to them by orthology.
Only part of this genome's gene assignments is listed here.
Class: Organismal Systems > Digestive system

[Genes]
  metH (JNUCC32_13255): 5-methyltetrahydrofolate--homocysteine methyltransferase [K00548; EC 2.1.1.13]
